One subsystem of Fischerella-sp-NIES-3754 (paromita98/RECONSTRUCTION-OF-GENOME-SCALE-METABOLIC-MODEL), a genome-scale metabolic model of an organism or community that the file does not name: 28 reactions and 10 genes.

- 2-Phospho-D-glycerate <-> H2O + Phosphoenolpyruvate in the cytosol. 2-phospho-D-glycerate hydro-lyase (phosphoenolpyruvate-forming) (EC 4.2.1.11), encoded by NZ_AP017305_1_2260896_2262164.
- H+ + ADP + Phosphoenolpyruvate -> Pyruvate + ATP in the cytosol. ATP:pyruvate 2-O-phosphotransferase (EC 2.7.1.40), encoded by NZ_AP017305_1_3934811_3933078.
- H+ + Phosphoenolpyruvate + GDP -> Pyruvate + GTP in the cytosol. GTP:pyruvate 2-O-phosphotransferase (EC 2.7.1.40), encoded by NZ_AP017305_1_3934811_3933078.
- H+ + Phosphoenolpyruvate + CDP -> Pyruvate + CTP in the cytosol. CTP:pyruvate 2-O-phosphotransferase (EC 2.7.1.40), encoded by NZ_AP017305_1_3934811_3933078.
- H+ + UDP + Phosphoenolpyruvate -> Pyruvate + UTP in the cytosol. UTP:pyruvate 2-O-phosphotransferase (EC 2.7.1.40), encoded by NZ_AP017305_1_3934811_3933078.
- H+ + Phosphoenolpyruvate + IDP -> Pyruvate + ITP in the cytosol. ITP:pyruvate 2-O-phosphotransferase (EC 2.7.1.40), encoded by NZ_AP017305_1_3934811_3933078.
- H+ + Phosphoenolpyruvate + dADP -> Pyruvate + dATP in the cytosol. dATP:pyruvate 2-O-phosphotransferase (EC 2.7.1.40), encoded by NZ_AP017305_1_3934811_3933078.
- H+ + Phosphoenolpyruvate + dGDP -> Pyruvate + dGTP in the cytosol. dGTP:pyruvate 2-O-phosphotransferase (EC 2.7.1.40), encoded by NZ_AP017305_1_3934811_3933078.
- H+ + Phosphoenolpyruvate + NDP -> Pyruvate + NTP in the cytosol. NTP:pyruvate O2-phosphotransferase (EC 2.7.1.40), encoded by NZ_AP017305_1_3934811_3933078.
- 2-Phospho-D-glycerate <-> 3-Phosphoglycerate in the cytosol. 2-Phospho-D-glycerate 2,3-phosphomutase (EC 5.4.2.12), encoded by NZ_AP017305_1_5186995_5185463.
- 3-Phospho-D-erythronate <-> H2O + Phosphoenol-4-deoxy-3-tetrulosonate in the cytosol. 3-Phospho-D-erythronate hydro-lyase (EC 4.2.1.11), encoded by NZ_AP017305_1_2260896_2262164.
- L-ribulose-5-phosphate <-> L-Xylulose 5-phosphate in the cytosol. Ribulose Phosphate 3 Epimerase (EC 5.1.3.1), encoded by NZ_AP017305_1_4680844_4680158.
- H2O + CO2 + D-Ribulose 1,5-bisphosphate -> 2 H+ + 2 3-Phosphoglycerate in the cytosol. 3-phospho-D-glycerate carboxy-lyase (dimerizing; D-ribulose-1,5-bisphosphate-forming) (EC 4.1.1.39), encoded by NZ_AP017305_1_4758621_4760027.
- ribose-5-phosphate <-> D-Ribulose5-phosphate in the cytosol. D-ribose-5-phosphate aldose-ketose-isomerase (EC 5.3.1.6), no gene assigned.
- ATP + D-Ribulose5-phosphate -> H+ + D-Ribulose 1,5-bisphosphate + ADP in the cytosol. ATP:D-ribulose-5-phosphate 1-phosphotransferase (EC 2.7.1.19), encoded by NZ_AP017305_1_5219201_5220202.
- O2 + D-Ribulose 1,5-bisphosphate -> 2 H+ + 3-Phosphoglycerate + 2-Phosphoglycolate in the cytosol. D-Ribulose 1,5-bisphosphate oxygenase (EC 4.1.1.39), encoded by NZ_AP017305_1_4758621_4760027.
- D-Ribulose5-phosphate <-> D-Xylulose5-phosphate in the cytosol. D-Ribulose-5-phosphate 3-epimerase (EC 5.1.3.1), encoded by NZ_AP017305_1_4680844_4680158.
- D-fructose-6-phosphate + Glyceraldehyde3-phosphate <-> D-Xylulose5-phosphate + D-Erythrose4-phosphate in the cytosol. D-Fructose 6-phosphate:D-glyceraldehyde-3-phosphate glycolaldehyde transferase (EC 2.2.1.1), encoded by NZ_AP017305_1_523197_525191.
- Glyceraldehyde3-phosphate + Sedoheptulose7-phosphate <-> ribose-5-phosphate + D-Xylulose5-phosphate in the cytosol. Sedoheptulose-7-phosphate:D-glyceraldehyde-3-phosphate glycolaldehyde transferase (EC 2.2.1.1), encoded by NZ_AP017305_1_523197_525191.
- ribose-5-phosphate + Aminofructose 6-phosphate <-> Sedoheptulose7-phosphate + Iminoerythrose 4-phosphate in the cytosol. sedoheptulose-7-phosphate:D-glyceraldehyde-3-phosphate glycolaldehydetransferase (EC 2.2.1.1), encoded by NZ_AP017305_1_523197_525191.
- Glyceraldehyde3-phosphate + Sedoheptulose7-phosphate <-> D-fructose-6-phosphate + D-Erythrose4-phosphate in the cytosol. sedoheptulose-7-phosphate:D-glyceraldehyde-3-phosphate glyceronetransferase (EC 2.2.1.2), encoded by NZ_AP017305_1_1194794_1193727 or NZ_AP017305_1_2257510_2256521 or NZ_AP017305_1_2371182_2370208.
- Glyceraldehyde3-phosphate + 6-O-phosphonato-beta-D-fructofuranose <-> D-Xylulose5-phosphate + D-Erythrose4-phosphate in the cytosol. beta-D-Fructose 6-phosphate:D-glyceraldehyde-3-phosphate glycolaldehyde transferase (EC 2.2.1.1), encoded by NZ_AP017305_1_523197_525191.
- TPP + D-Xylulose5-phosphate <-> Glyceraldehyde3-phosphate + 2-(1,2-Dihydroxyethyl)-TPP in the cytosol. D-xylulose-5-phosphate:thiamin diphosphate glycolaldehydetransferase (EC 2.2.1.1), encoded by NZ_AP017305_1_523197_525191.
- Glyceraldehyde3-phosphate + Sedoheptulose7-phosphate <-> D-Xylulose5-phosphate + alpha-D-Ribose 5-phosphate in the cytosol. Sedoheptulose-7-phosphate:D-glyceraldehyde-3-phosphate glycolaldehyde transferase (EC 2.2.1.1), encoded by NZ_AP017305_1_523197_525191.
- alpha-D-Ribose 5-phosphate <-> D-Ribulose5-phosphate in the cytosol. D-ribose-5-phosphate aldose-ketose-isomerase (EC 5.3.1.6), no gene assigned.
- Aminofructose 6-phosphate + alpha-D-Ribose 5-phosphate <-> Sedoheptulose7-phosphate + Iminoerythrose 4-phosphate in the cytosol. sedoheptulose-7-phosphate:D-glyceraldehyde-3-phosphate glycolaldehydetransferase (EC 2.2.1.1), encoded by NZ_AP017305_1_523197_525191.
- TPP + Sedoheptulose7-phosphate <-> ribose-5-phosphate + 2-(1,2-Dihydroxyethyl)-TPP in the cytosol. D-Sedoheptulose-7-phosphate:thiamin diphosphate glycolaldehydetransferase (EC 2.2.1.1), encoded by NZ_AP017305_1_523197_525191.
- TPP + Sedoheptulose7-phosphate <-> 2-(1,2-Dihydroxyethyl)-TPP + alpha-D-Ribose 5-phosphate in the cytosol. D-Sedoheptulose-7-phosphate:thiamin diphosphate glycolaldehydetransferase (EC 2.2.1.1), encoded by NZ_AP017305_1_523197_525191.

Subsystem: Rubisco shunt